# Vitamin B6 metabolism - Salmonella bongori serovar 48:z41:--
KEGG pathway sbv00750
Organism: Salmonella bongori serovar 48:z41:-- (Prokaryotes > Bacteria > Enterobacteria > Salmonella)
Genes are placed on KEGG's reference pathway by orthology. The organism may not use every step.
Class: Metabolism > Metabolism of cofactors and vitamins

[Pyridoxal phosphate biosynthesis, erythrose-4P => pyridoxal-P (module M00124, partly present)]
(1) D-Erythrose 4-phosphate <=> 4-Phospho-D-erythronate. Reaction R01825. No gene is listed for this step.
(2) 4-Phospho-D-erythronate <=> 2-Oxo-3-hydroxy-4-phosphobutanoate. Reaction R04210. No gene is listed for this step.
(3) 2-Oxo-3-hydroxy-4-phosphobutanoate <=> O-Phospho-4-hydroxy-L-threonine. O-Phospho-4-hydroxy-L-threonine + 2-Oxoglutarate <=> 2-Oxo-3-hydroxy-4-phosphobutanoate + L-Glutamate (R05085, EC 2.6.1.52). Catalysed by phosphoserine aminotransferase: N643_04145.
(4) O-Phospho-4-hydroxy-L-threonine => 2-Amino-3-oxo-4-phosphonooxybutyrate. O-Phospho-4-hydroxy-L-threonine + NAD+ <=> 2-Amino-3-oxo-4-phosphonooxybutyrate + NADH + H+ (R05681, EC 1.1.1.262). Catalysed by 4-hydroxythreonine-4-phosphate dehydrogenase: pdxA (N643_00375).
(5) 2-Amino-3-oxo-4-phosphonooxybutyrate => 3-Amino-2-oxopropyl phosphate. 2-Amino-3-oxo-4-phosphonooxybutyrate <=> 3-Amino-2-oxopropyl phosphate + CO2 (R07406, EC 1.1.1.262). Catalysed by 4-hydroxythreonine-4-phosphate dehydrogenase: pdxA.
(6) 3-Amino-2-oxopropyl phosphate => Pyridoxine phosphate. 3-Amino-2-oxopropyl phosphate + 1-Deoxy-D-xylulose 5-phosphate <=> Pyridoxine phosphate + Orthophosphate + 2 H2O (R05838, EC 2.6.99.2). Catalysed by pyridoxine 5-phosphate synthase: N643_11425.
(7) Pyridoxine phosphate => Pyridoxal phosphate. Pyridoxine phosphate + Oxygen <=> Hydrogen peroxide + Pyridoxal phosphate (R00278, EC 1.4.3.5). Catalysed by pyridoxamine 5'-phosphate oxidase: N643_06085.

[Further reactions]
- O-Phospho-4-hydroxy-L-threonine => 4-Hydroxy-L-threonine. O-Phospho-4-hydroxy-L-threonine + H2O <=> 4-Hydroxy-L-threonine + Orthophosphate (R05086, EC 4.2.3.1). Catalysed by threonine synthase: N643_00015.
- Pyridoxal => Pyridoxal phosphate. ATP + Pyridoxal <=> ADP + Pyridoxal phosphate (R00174, EC 2.7.1.35). Catalysed by pyridoxine kinase: N643_06095, pdxK (N643_10850).
- Pyridoxine <=> Pyridoxal. Pyridoxine + Oxygen <=> Pyridoxal + Hydrogen peroxide (R01711, EC 1.4.3.5). Catalysed by pyridoxamine 5'-phosphate oxidase: N643_06085.
- Pyridoxine => Pyridoxine phosphate. ATP + Pyridoxine <=> ADP + Pyridoxine phosphate (R01909, EC 2.7.1.35). Catalysed by pyridoxine kinase: N643_06095, pdxK.
- Pyridoxamine phosphate => Pyridoxal phosphate. Pyridoxamine phosphate + H2O + Oxygen <=> Pyridoxal phosphate + Ammonia + Hydrogen peroxide (R00277, EC 1.4.3.5). Catalysed by pyridoxamine 5'-phosphate oxidase: N643_06085.
- Pyridoxamine <=> Pyridoxal. Pyridoxamine + H2O + Oxygen <=> Pyridoxal + Ammonia + Hydrogen peroxide (R01710, EC 1.4.3.5). Catalysed by pyridoxamine 5'-phosphate oxidase: N643_06085.
- Pyridoxamine => Pyridoxamine phosphate. ATP + Pyridoxamine <=> ADP + Pyridoxamine phosphate (R02493, EC 2.7.1.35). Catalysed by pyridoxine kinase: N643_06095, pdxK.

[Compounds on the reference map, across all species]
Pyridoxal phosphate; L-Glutamine; D-Ribose 5-phosphate; D-Glyceraldehyde 3-phosphate; Succinate semialdehyde; Pyridoxal; Glycolaldehyde; D-Erythrose 4-phosphate; Pyridoxine; Pyridoxamine; Pyridoxine phosphate; Pyridoxamine phosphate; 4-Pyridoxate; 4-Pyridoxolactone; 2-(Acetamidomethylene)succinate; 3-Hydroxy-2-methylpyridine-5-carboxylate; 4-Phospho-D-erythronate; 2-(Hydroxymethyl)-4-oxobutanoate; 3-Hydroxy-2-methylpyridine-4,5-dicarboxylate; 2-(Hydroxymethyl)-3-(acetamidomethylene)succinate; 3-Hydroxy-4-hydroxymethyl-2-methylpyridine-5-carboxylate; 2-Methyl-3-hydroxy-5-formylpyridine-4-carboxylate; Isopyridoxal; 5-Pyridoxolactone; 2-Oxo-3-hydroxy-4-phosphobutanoate; O-Phospho-4-hydroxy-L-threonine; 4-Hydroxy-L-threonine; 2-Amino-3-oxo-4-phosphonooxybutyrate; 3-Amino-2-oxopropyl phosphate

[Related pathways]
- Glycolysis / Gluconeogenesis; Pentose phosphate pathway; Glyoxylate and dicarboxylate metabolism; Butanoate metabolism; Thiamine metabolism
